Gut microbiome atlas model msp_0325: Glyoxylate and dicarboxylate metabolism
Organism: Ruminococcus sp. UNK.MGS-30 (metagenomic species pangenome msp_0325)
8 reactions.
The model file names no subsystems; reactions are grouped by the subsystem or pathway that their identifiers have in BiGG, VMH, KEGG or MetaCyc, so a group may be only a fragment of its pathway.

- 4-Hydroxy-2-oxoglutarate => Pyruvate + Glyoxalate in the cytosol. 4-Hydroxy-2-oxoglutarate glyoxylate-lyase (EC 4.1.3.16, 4.1.1.3, 4.1.2.14), no gene assigned.
- NADH + Glyoxalate + H+ => NAD + Glycolate in the cytosol. Glycolate:NAD+ oxidoreductase (EC 1.1.1.26, 1.1.1.29), no gene assigned.
- O2 + Glycolate => H2O2 + Glyoxalate in the cytosol. (S)-2-Hydroxy-acid:oxygen 2-oxidoreductase (EC 1.1.3.15), no gene assigned.
- NAD + Glycine + Tetrahydrofolate <=> NADH + CO2 + NH3 + 5-10-Methylenetetrahydrofolate in the cytosol. glycine synthase (EC 2.1.2.10), no gene assigned.
- H2O + 2-Phosphoglycolate => Phosphate + H+ + Glycolate in the cytosol. 2-Phosphoglycolate phosphohydrolase (EC 3.1.3.18), no gene assigned.
- NAD + 1,2-Ethanediol <=> NADH + H+ + Glycolaldehyde in the cytosol. Glycol:NAD+ oxidoreductase (EC 1.1.1.77), no gene assigned.
- H2O + NAD + Glycolaldehyde => NADH + 2 H+ + Glycolate in the cytosol. glycolaldehyde:NAD+ oxidoreductase (EC 1.2.1.21), no gene assigned.
- 2-Oxoglutarate + L-Glutamine + 2 H+ + 2 Reducedferredoxin => 2 L-Glutamate + 2 Oxidizedferredoxin in the cytosol. L-Glutamate:ferredoxin oxidoreductase (transaminating) (EC 1.4.7.1), no gene assigned.